Fatty acid biosynthesis in Saccharomyces cerevisiae S288C
Subsystem of Model Exported from COBRA Toolbox (hongzhonglu/yeast_GEM_multi_omics_analysis), a genome-scale metabolic model of Saccharomyces cerevisiae S288C. It holds 5 reactions and 7 genes.

reaction | equation | compartment | EC | gene rule | PMID
r_0099: acetyl-CoA ACP transacylase | acetyl-CoA + ACP1 <=> acetyl-ACP + CoA | cytoplasm | - | ACP1 | -
r_0109: acetyl-CoA carboxylase, reaction | acetyl-CoA + ATP + bicarbonate => ADP + H+ + malonyl-CoA + phosphate | cytoplasm | - | BPL1 and ACC1 | -
r_2140: fatty-acyl-CoA synthase (n-C16:0CoA) | acetyl-CoA + 21 H+ + 7 malonyl-CoA + 14 NADPH => 7 CO2 + 7 CoA + 7 H2O + 14 NADP(+) + palmitoyl-CoA | cytoplasm | - | FAS1 and FAS2 | -
r_2141: fatty-acyl-CoA synthase (n-C18:0CoA) | acetyl-CoA + 24 H+ + 8 malonyl-CoA + 16 NADPH => 8 CO2 + 8 CoA + 8 H2O + 16 NADP(+) + stearoyl-CoA | cytoplasm | - | FAS1 and FAS2 | -
r_2197: fatty-acid--CoA ligase (hexadecenoate), ER membrane | CoA + ATP + palmitoleate <=> palmitoleoyl-CoA(4-) + AMP + diphosphate | cytoplasm | - | FAA4 or FAA1 | -

Genes: ACP1, BPL1, ACC1, FAS1, FAS2, FAA4, FAA1